Cardiolipin Biosynthesis CL(16:0/18:2(9Z,12Z)/18:4(6Z,9Z,12Z,15Z)/16:0) (SMP0206573)

Organism: Homo sapiens
Category: Metabolite Pathway / Metabolic

Description:
Cardiolipin (CL) is an important component of the inner mitochondrial membrane where it constitutes about 20% of the total lipid composition. It is essential for the optimal function of numerous enzymes that are involved in mitochondrial energy metabolism (Wikipedia). Cardiolipin biosynthesis occurs mainly in the mitochondria, but there also exists an alternative synthesis route for CDP-diacylglycerol that takes place in the endoplasmic reticulum. This second route may supplement this pathway. All membrane-localized enzymes are coloured dark green in the image. First, dihydroxyacetone phosphate (or glycerone phosphate) from glycolysis is used by the cytosolic enzyme glycerol-3-phosphate dehydrogenase [NAD(+)] to synthesize sn-glycerol 3-phosphate. Second, the mitochondrial outer membrane enzyme glycerol-3-phosphate acyltransferase esterifies an acyl-group to the sn-1 position of sn-glycerol 3-phosphate to form 1-acyl-sn-glycerol 3-phosphate (lysophosphatidic acid or LPA). Third, the enzyme 1-acyl-sn-glycerol-3-phosphate acyltransferase converts LPA into phosphatidic acid (PA or 1,2-diacyl-sn-glycerol 3-phosphate) by esterifying an acyl-group to the sn-2 position of the glycerol backbone. PA is then transferred to the inner mitochondrial membrane to continue cardiolipin synthesis. Fourth, magnesium-dependent phosphatidate cytidylyltransferase catalyzes the conversion of PA into CDP-diacylglycerol. Fifth, CDP-diacylglycerol--glycerol-3-phosphate 3-phosphatidyltransferase synthesizes phosphatidylglycerophosphate (PGP). Sixth, phosphatidylglycerophosphatase and protein-tyrosine phosphatase dephosphorylates PGP to form phosphatidylglycerol (PG). Last, cardiolipin synthase catalyzes the synthesis of cardiolipin by transferring a phosphatidyl group from a second CDP-diacylglycerol to PG. It requires a divalent metal cation cofactor.

Reactions among these elements:
1. Dihydroxyacetone phosphate + NADH => Glycerol 3-phosphate + NAD; catalysed by Glycerol-3-phosphate dehydrogenase [NAD(+)], cytoplasmic (GPD1)
2. LysoPA(16:0/0:0) + Linoleoyl-CoA => PA(16:0/18:2(9Z,12Z)) + Coenzyme A; catalysed by 1-Acyl-sn-glycerol-3-phosphate acyltransferase epsilon (AGPAT5)
3. Cytidine triphosphate + PA(16:0/18:2(9Z,12Z)) => Pyrophosphate + CDP-DG(16:0/18:2(9Z,12Z)); catalysed by Phosphatidate cytidylyltransferase 2 (CDS2)
4. CDP-DG(16:0/18:2(9Z,12Z)) + Glycerol 3-phosphate => PGP(16:0/18:2(9Z,12Z)) + Cytidine monophosphate; catalysed by CDP-diacylglycerol--glycerol-3-phosphate 3-phosphatidyltransferase, mitochondrial (PGS1)

Proteins:
Glycerol-3-phosphate dehydrogenase [NAD(+)], cytoplasmic (GPD1, P21695); 1-Acyl-sn-glycerol-3-phosphate acyltransferase epsilon (AGPAT5, Q9NUQ2); Phosphatidate cytidylyltransferase 2 (CDS2, O95674); CDP-diacylglycerol--glycerol-3-phosphate 3-phosphatidyltransferase, mitochondrial (PGS1, Q32NB8); Phosphatidylglycerophosphatase and protein-tyrosine phosphatase 1 (PTPMT1, Q8WUK0); Cardiolipin synthase (CRLS1, Q9UJA2); Glycerol-3-phosphate acyltransferase

Genes in the diagram:
GPAM

Metabolites:
CDP-DG(16:0/18:2(9Z,12Z)); Coenzyme A; Cytidine monophosphate; Cytidine triphosphate; Dihydroxyacetone phosphate; Glycerol 3-phosphate; Hydrogen Ion; Linoleoyl-CoA; LysoPA(16:0/0:0); NAD; NADH; PA(16:0/18:2(9Z,12Z)); PG(16:0/16:0); PGP(16:0/18:2(9Z,12Z)); Phosphate; Pyrophosphate; Water

References:
PMID 16678169, PMID 21173190, PMID 22409430, PMID 18238778, PMID 16460752, PMID 24549054, PMID 7772607, PMID 14702039, PMID 17974005